Biotin metabolism in Blautia producta 2 (metagenomic species pangenome msp_0113)
Subsystem of Gut microbiome atlas model msp_0113, a genome-scale metabolic model of Blautia producta 2 (metagenomic species pangenome msp_0113). It holds 3 reactions.
The model file names no subsystems; reactions are grouped by the subsystem or pathway that their identifiers have in BiGG, VMH, KEGG or MetaCyc, so a group may be only a fragment of its pathway.

reaction | equation | compartment | EC | gene rule | PMID
Biotin:CoA ligase (AMP-forming) | PPi + Biotinyl-5-AMP -> ATP + H+ + BIOT | cytosol | 6.2.1.11, 6.3.4.9, 6.3.4.10, 6.3.4.11, 6.3.4.15 | - | -
7,8-Diaminononanoate:carbon-dioxide cyclo-ligase | ATP + CO2 + 7-8-Diaminononanoate -> ADP + Phosphate + 3 H+ + Dethiobiotin | cytosol | 6.3.3.3 | - | -
Biotinyl-5'-AMP:apo-[carboxylase] ligase (AMP-forming) | Biotinyl-5-AMP + Apo-[carboxylase] -> AMP + Holo-[carboxylase] | cytosol | 6.3.4.9, 6.3.4.10, 6.3.4.11, 6.3.4.15 | - | -